# Metabolic pathways - Tahibacter amnicola (part 5 of 8)
KEGG pathway tamn01100
Organism: Tahibacter amnicola (Prokaryotes > Bacteria > other Gammaproteobacteria > Tahibacter)
The steps and any description are KEGG's general ones. This genome's genes are matched to them by orthology.

[Methionine salvage pathway (module M00034, partly present)]
Step 10: 1,2-Dihydroxy-5-(methylthio)pent-1-en-3-one <=> 4-Methylthio-2-oxobutanoic acid. 1,2-Dihydroxy-5-(methylthio)pent-1-en-3-one + Oxygen <=> 4-Methylthio-2-oxobutanoic acid + Formate (R07364, EC 1.13.11.54). Catalysed by 1,2-dihydroxy-3-keto-5-methylthiopentene dioxygenase: N4264_20485.
Step 11: 4-Methylthio-2-oxobutanoic acid => L-Methionine. Reaction R07396 or R12507. No gene is listed for this step.

[KDO2-lipid A biosynthesis, Raetz pathway, LpxL-LpxM type (module M00060, partly present)]
Step 1: UDP-N-acetyl-alpha-D-glucosamine <=> UDP-3-O-(3-hydroxytetradecanoyl)-N-acetylglucosamine. (3R)-3-Hydroxytetradecanoyl-[acyl-carrier protein] + UDP-N-acetyl-alpha-D-glucosamine <=> Acyl-carrier protein + UDP-3-O-(3-hydroxytetradecanoyl)-N-acetylglucosamine (R04567, EC 2.3.1.129). Catalysed by UDP-N-acetylglucosamine acyltransferase: lpxA (N4264_18905).
Step 2: UDP-3-O-(3-hydroxytetradecanoyl)-N-acetylglucosamine <=> UDP-3-O-(3-hydroxytetradecanoyl)-D-glucosamine. UDP-3-O-(3-hydroxytetradecanoyl)-N-acetylglucosamine + H2O <=> UDP-3-O-(3-hydroxytetradecanoyl)-D-glucosamine + Acetate (R04587, EC 3.5.1.108). Catalysed by UDP-3-O-[3-hydroxymyristoyl] N-acetylglucosamine deacetylase: lpxC (N4264_23720).
Step 3: UDP-3-O-(3-hydroxytetradecanoyl)-D-glucosamine <=> UDP-2,3-bis(3-hydroxytetradecanoyl)glucosamine. UDP-3-O-(3-hydroxytetradecanoyl)-D-glucosamine + (3R)-3-Hydroxytetradecanoyl-[acyl-carrier protein] <=> UDP-2,3-bis(3-hydroxytetradecanoyl)glucosamine + Acyl-carrier protein (R04550, EC 2.3.1.191). Catalysed by UDP-3-O-[3-hydroxymyristoyl] glucosamine N-acyltransferase: lpxD (N4264_18895).
Step 4: UDP-2,3-bis(3-hydroxytetradecanoyl)glucosamine <=> Lipid X. UDP-2,3-bis(3-hydroxytetradecanoyl)glucosamine + H2O <=> UMP + Lipid X (R04549, EC 3.6.1.54). Catalysed by UDP-2,3-diacylglucosamine hydrolase: N4264_19640.
Step 5: UDP-2,3-bis(3-hydroxytetradecanoyl)glucosamine + Lipid X <=> Lipid A disaccharide. UDP-2,3-bis(3-hydroxytetradecanoyl)glucosamine + Lipid X <=> UDP + Lipid A disaccharide (R04606, EC 2.4.1.182). Catalysed by lipid-A-disaccharide synthase: lpxB (N4264_18910).
Step 6: Lipid A disaccharide <=> 2,3,2'3'-Tetrakis(3-hydroxytetradecanoyl)-D-glucosaminyl-1,6-beta-D-glucosamine 1,4'-bisphosphate. ATP + Lipid A disaccharide <=> ADP + 2,3,2'3'-Tetrakis(3-hydroxytetradecanoyl)-D-glucosaminyl-1,6-beta-D-glucosamine 1,4'-bisphosphate (R04657, EC 2.7.1.130). Catalysed by tetraacyldisaccharide 4'-kinase: lpxK (N4264_18600).
Step 7: 2,3,2'3'-Tetrakis(3-hydroxytetradecanoyl)-D-glucosaminyl-1,6-beta-D-glucosamine 1,4'-bisphosphate <=> 3-Deoxy-D-manno-octulosonyl-lipid IV(A). Reaction R04658. No gene is listed for this step.
Step 8: 3-Deoxy-D-manno-octulosonyl-lipid IV(A) <=> KDO2-lipid IVA. Reaction R05074. No gene is listed for this step.
Step 9: KDO2-lipid IVA <=> Lauroyl-KDO2-lipid IV(A). Dodecanoyl-[acyl-carrier protein] + KDO2-lipid IVA <=> Lauroyl-KDO2-lipid IV(A) + Acyl-carrier protein (R05146, EC 2.3.1.241). Catalysed by Kdo2-lipid IVA lauroyltransferase/acyltransferase: lpxL (N4264_05030), N4264_24250.
Step 10: Lauroyl-KDO2-lipid IV(A) <=> KDO2-lipid A. Reaction R05075. No gene is listed for this step.

[NAD biosynthesis, tryptophan => quinolinate => NAD (module M00912, partly present)]
Step 1: L-Tryptophan <=> L-Formylkynurenine. L-Tryptophan + Oxygen <=> L-Formylkynurenine (R00678, EC 1.13.11.11). Catalysed by tryptophan 2,3-dioxygenase: kynA (N4264_06000).
Step 2: L-Formylkynurenine <=> L-Kynurenine. Reaction R01959. No gene is listed for this step.
Step 3: L-Kynurenine <=> 3-Hydroxy-L-kynurenine. L-Kynurenine + Oxygen + NADPH + H+ <=> 3-Hydroxy-L-kynurenine + NADP+ + H2O (R01960, EC 1.14.13.9). Catalysed by kynurenine 3-monooxygenase: N4264_20100.
Step 4: 3-Hydroxy-L-kynurenine <=> 3-Hydroxyanthranilate. 3-Hydroxy-L-kynurenine + H2O <=> 3-Hydroxyanthranilate + L-Alanine (R02668, EC 3.7.1.3). Catalysed by kynureninase: kynU (N4264_19900).
Step 5: 3-Hydroxyanthranilate <=> 2-Amino-3-carboxymuconate semialdehyde. 3-Hydroxyanthranilate + Oxygen <=> 2-Amino-3-carboxymuconate semialdehyde (R02665, EC 1.13.11.6). Catalysed by 3-hydroxyanthranilate 3,4-dioxygenase: N4264_19885.
Step 6: 2-Amino-3-carboxymuconate semialdehyde <=> Quinolinate. Quinolinate + H2O <=> 2-Amino-3-carboxymuconate semialdehyde (R04293). Non-enzymatic.
Step 7: Quinolinate <=> Nicotinate D-ribonucleotide. Reaction R03348 (nadC), as in step 3 of module M00115.
Step 8: Nicotinate D-ribonucleotide <=> Deamino-NAD+. Reaction R03005 (nadD, N4264_03160), as in step 4 of module M00115.
Step 9: Deamino-NAD+ <=> NAD+. Reaction R00257 (N4264_23600), as in step 5 of module M00115.

[De novo pyrimidine biosynthesis, glutamine (+ PRPP) => UMP (module M00051, partly present)]
Step 1: L-Glutamine <=> Carbamoyl phosphate. 2 ATP + L-Glutamine + HCO3- + H2O <=> 2 ADP + Orthophosphate + L-Glutamate + Carbamoyl phosphate (R00575, EC 6.3.5.5). Catalysed by carbamoyl-phosphate synthase large subunit: carB (N4264_16870); carbamoyl-phosphate synthase small subunit: carA (N4264_16885).
Step 2: Carbamoyl phosphate <=> N-Carbamoyl-L-aspartate. Carbamoyl phosphate + L-Aspartate <=> Orthophosphate + N-Carbamoyl-L-aspartate (R01397, EC 2.1.3.2). Catalysed by aspartate carbamoyltransferase catalytic subunit: N4264_06820.
Step 3: N-Carbamoyl-L-aspartate <=> (S)-Dihydroorotate. (S)-Dihydroorotate + H2O <=> N-Carbamoyl-L-aspartate (R01993, EC 3.5.2.3). Catalysed by dihydroorotase: N4264_10045.
Step 4: (S)-Dihydroorotate <=> Orotate. (S)-Dihydroorotate + Quinone <=> Orotate + Hydroquinone (R01868, EC 1.3.5.2). Catalysed by dihydroorotate dehydrogenase: N4264_09070.
Step 5: Orotate + 5-Phospho-alpha-D-ribose 1-diphosphate <=> Orotidine 5'-phosphate. Orotidine 5'-phosphate + Diphosphate <=> Orotate + 5-Phospho-alpha-D-ribose 1-diphosphate (R01870, EC 2.4.2.10). Catalysed by orotate phosphoribosyltransferase: pyrE (N4264_00955).
Step 6: Orotidine 5'-phosphate <=> UMP. Orotidine 5'-phosphate <=> UMP + CO2 (R00965, EC 4.1.1.23). Catalysed by orotidine-5'-phosphate decarboxylase: pyrF (N4264_02755).

[Tryptophan metabolism, tryptophan => kynurenine => 2-aminomuconate (module M00038, partly present)]
Step 1: L-Tryptophan <=> L-Formylkynurenine. Reaction R00678 (kynA), as in step 1 of module M00912.
Step 2: L-Formylkynurenine <=> L-Kynurenine. Reaction R01959. No gene is listed for this step.
Step 3: L-Kynurenine <=> 3-Hydroxy-L-kynurenine. Reaction R01960 (N4264_20100), as in step 3 of module M00912.
Step 4: 3-Hydroxy-L-kynurenine <=> 3-Hydroxyanthranilate. Reaction R02668 (kynU), as in step 4 of module M00912.
Step 5: 3-Hydroxyanthranilate <=> 2-Amino-3-carboxymuconate semialdehyde. Reaction R02665 (N4264_19885), as in step 5 of module M00912.
Step 6: 2-Amino-3-carboxymuconate semialdehyde <=> 2-Aminomuconate semialdehyde. 2-Amino-3-carboxymuconate semialdehyde <=> 2-Aminomuconate semialdehyde + CO2 (R04323, EC 4.1.1.45). Catalysed by aminocarboxymuconate-semialdehyde decarboxylase: N4264_19890.
Step 7: 2-Aminomuconate semialdehyde <=> 2-Aminomuconate. 2-Aminomuconate semialdehyde + NAD+ + H2O <=> 2-Aminomuconate + H+ + NADH (R03889, EC 1.2.1.32). Catalysed by aminomuconate-semialdehyde/2-hydroxymuconate-6-semialdehyde dehydrogenase: N4264_19865.

[Tyrosine degradation, tyrosine => homogentisate (module M00044, partly present)]
Step 1: L-Tyrosine <=> 3-(4-Hydroxyphenyl)pyruvate. L-Tyrosine + 2-Oxoglutarate <=> 3-(4-Hydroxyphenyl)pyruvate + L-Glutamate (R00734, EC 2.6.1.1, 2.6.1.9). Catalysed by aspartate aminotransferase: N4264_21800; histidinol-phosphate aminotransferase: hisC.
Step 2: 3-(4-Hydroxyphenyl)pyruvate <=> Homogentisate. 3-(4-Hydroxyphenyl)pyruvate + Oxygen <=> Homogentisate + CO2 (R02521, EC 1.13.11.27). Catalysed by 4-hydroxyphenylpyruvate dioxygenase: hppD (N4264_06015).
Step 3: Homogentisate <=> 4-Maleylacetoacetate. Homogentisate + Oxygen <=> 4-Maleylacetoacetate (R02519, EC 1.13.11.5). Catalysed by homogentisate 1,2-dioxygenase: hmgA (N4264_06020).
Step 4: 4-Maleylacetoacetate <=> 4-Fumarylacetoacetate (R03181, EC 5.2.1.2). Catalysed by maleylacetoacetate isomerase: maiA (N4264_06030).
Step 5: 4-Fumarylacetoacetate <=> Acetoacetate + Fumarate. Acetoacetate + Fumarate <=> 4-Fumarylacetoacetate + H2O (R01364, EC 3.7.1.2). Catalysed by fumarylacetoacetate (FAA) hydrolase: N4264_06025.

[Pyridoxal phosphate biosynthesis, erythrose-4P => pyridoxal-P (module M00124, partly present)]
Step 1: D-Erythrose 4-phosphate <=> 4-Phospho-D-erythronate. Reaction R01825. No gene is listed for this step.
Step 2: 4-Phospho-D-erythronate <=> 2-Oxo-3-hydroxy-4-phosphobutanoate. Reaction R04210. No gene is listed for this step.
Step 3: 2-Oxo-3-hydroxy-4-phosphobutanoate <=> O-Phospho-4-hydroxy-L-threonine. O-Phospho-4-hydroxy-L-threonine + 2-Oxoglutarate <=> 2-Oxo-3-hydroxy-4-phosphobutanoate + L-Glutamate (R05085, EC 2.6.1.52). Catalysed by phosphoserine aminotransferase: serC (N4264_18125).
Step 4: O-Phospho-4-hydroxy-L-threonine <=> 2-Amino-3-oxo-4-phosphonooxybutyrate. O-Phospho-4-hydroxy-L-threonine + NAD+ <=> 2-Amino-3-oxo-4-phosphonooxybutyrate + NADH + H+ (R05681, EC 1.1.1.262). Catalysed by 4-hydroxythreonine-4-phosphate dehydrogenase: pdxA (N4264_22315).
Step 5: 2-Amino-3-oxo-4-phosphonooxybutyrate <=> 3-Amino-2-oxopropyl phosphate. 2-Amino-3-oxo-4-phosphonooxybutyrate <=> 3-Amino-2-oxopropyl phosphate + CO2 (R07406, EC 1.1.1.262). Catalysed by 4-hydroxythreonine-4-phosphate dehydrogenase: pdxA.
Step 6: 3-Amino-2-oxopropyl phosphate <=> Pyridoxine phosphate. 3-Amino-2-oxopropyl phosphate + 1-Deoxy-D-xylulose 5-phosphate <=> Pyridoxine phosphate + Orthophosphate + 2 H2O (R05838, EC 2.6.99.2). Catalysed by pyridoxine 5-phosphate synthase: N4264_01835.
Step 7: Pyridoxine phosphate <=> Pyridoxal phosphate. Pyridoxine phosphate + Oxygen <=> Hydrogen peroxide + Pyridoxal phosphate (R00278, EC 1.4.3.5). Catalysed by pyridoxamine 5'-phosphate oxidase: pdxH (N4264_06735).

[Denitrification, nitrate => nitrogen (module M00529, partly present)]
Step 1: Nitrate <=> Nitrite. Nitrite + Acceptor + H2O <=> Nitrate + Reduced acceptor (R00798, EC 1.7.99.-). Catalysed by nitrate reductase / nitrite oxidoreductase, alpha subunit: N4264_12900; nitrate reductase / nitrite oxidoreductase, beta subunit: narH (N4264_12905); nitrate reductase gamma subunit: narI (N4264_12915); nitrate reductase (cytochrome): napA (N4264_13420); nitrate reductase (cytochrome), electron transfer subunit: N4264_13415.
Alternative to step 1: Nitrate <=> Nitrite. 2 Ferrocytochrome + Nitrate <=> 2 Ferricytochrome + Nitrite + H2O (R03071, EC 1.9.6.1). Catalysed by nitrate reductase (cytochrome): napA.
Step 2: Nitrite <=> Nitric oxide. Nitric oxide + H2O + Ferricytochrome c <=> Nitrite + Ferrocytochrome c + H+ (R00783, EC 1.7.2.1). Catalysed by nitrite reductase (NO-forming): nirK (N4264_17730). Alternatively: Nitric oxide + H2O + Oxidized azurin <=> Nitrite + Reduced azurin + H+ (R00785, EC 1.7.2.1). Catalysed by nitrite reductase (NO-forming): nirK.
Step 3: Nitric oxide <=> Nitrous oxide. 2 Nitric oxide + 2 Ferrocytochrome c + 2 H+ <=> Nitrous oxide + 2 Ferricytochrome c + H2O (R00294, EC 1.7.2.5). Catalysed by nitric oxide reductase subunit B: N4264_17720.
Step 4: Nitrous oxide <=> Nitrogen. Reaction R02804. No gene is listed for this step.

[Purine degradation, xanthine => urea (module M00546, partly present)]
Step 1: Xanthine <=> Urate. Xanthine + NAD+ + H2O <=> Urate + NADH + H+ (R02103, EC 1.17.1.4). Catalysed by xanthine dehydrogenase YagR molybdenum-binding subunit: N4264_13650; xanthine dehydrogenase YagS FAD-binding subunit: N4264_13645; xanthine dehydrogenase small subunit: N4264_03195; xanthine dehydrogenase large subunit: xdhB (N4264_03190); xanthine dehydrogenase YagT iron-sulfur-binding subunit: paoA (N4264_13640).
Step 2: Urate <=> 5-Hydroxyisourate. Reaction R02106 or R09514. No gene is listed for this step.
Step 3: 5-Hydroxyisourate <=> 5-Hydroxy-2-oxo-4-ureido-2,5-dihydro-1H-imidazole-5-carboxylate. 5-Hydroxyisourate + H2O <=> 5-Hydroxy-2-oxo-4-ureido-2,5-dihydro-1H-imidazole-5-carboxylate (R06601, EC 3.5.2.17). Catalysed by 5-hydroxyisourate hydrolase: uraH (N4264_03205).
Step 4: 5-Hydroxy-2-oxo-4-ureido-2,5-dihydro-1H-imidazole-5-carboxylate <=> (S)-Allantoin. 5-Hydroxy-2-oxo-4-ureido-2,5-dihydro-1H-imidazole-5-carboxylate <=> (S)-Allantoin + CO2 (R06604, EC 4.1.1.97). Catalysed by 2-oxo-4-hydroxy-4-carboxy-5-ureidoimidazoline decarboxylase: uraD (N4264_03230).
Step 5: (S)-Allantoin <=> Allantoate. (S)-Allantoin + H2O <=> Allantoate (R02425, EC 3.5.2.5). Catalysed by allantoinase: puuE (N4264_03235).
Step 6: Allantoate <=> Urea. Allantoate + H2O <=> (S)-Ureidoglycolate + Urea (R02422, EC 3.5.3.4). Catalysed by allantoicase: alc (N4264_03225).

[Phenylalanine biosynthesis, chorismate => phenylpyruvate => phenylalanine (module M00024, partly present)]
Step 1: Chorismate <=> Prephenate (R01715, EC 5.4.99.5). Catalysed by chorismate mutase: aroQ (N4264_23840); chorismate mutase / prephenate dehydratase: pheA (N4264_18005); chorismate mutase / prephenate dehydrogenase: N4264_25115.
Step 2: Prephenate <=> Phenylpyruvate. Prephenate <=> Phenylpyruvate + H2O + CO2 (R01373, EC 4.2.1.51). Catalysed by chorismate mutase / prephenate dehydratase: pheA.
Step 3: Phenylpyruvate <=> L-Phenylalanine. L-Phenylalanine + 2-Oxoglutarate <=> Phenylpyruvate + L-Glutamate (R00694, EC 2.6.1.1, 2.6.1.9). Catalysed by aspartate aminotransferase: N4264_21800; histidinol-phosphate aminotransferase: hisC.

[C1-unit interconversion, prokaryotes (module M00140, partly present)]
Step 1: Tetrahydrofolate <=> 5,10-Methylenetetrahydrofolate. 5,10-Methylenetetrahydrofolate + Glycine + H2O <=> Tetrahydrofolate + L-Serine (R00945, EC 2.1.2.1). Catalysed by glycine hydroxymethyltransferase: N4264_24030.
Step 2: 5,10-Methylenetetrahydrofolate <=> 5,10-Methenyltetrahydrofolate. 5,10-Methylenetetrahydrofolate + NADP+ <=> 5,10-Methenyltetrahydrofolate + NADPH (R01220, EC 1.5.1.5). Catalysed by methylenetetrahydrofolate dehydrogenase (NADP+) / methenyltetrahydrofolate cyclohydrolase: folD (N4264_17825).
Step 3: 5,10-Methenyltetrahydrofolate <=> 10-Formyltetrahydrofolate. 5,10-Methenyltetrahydrofolate + H2O <=> 10-Formyltetrahydrofolate + H+ (R01655, EC 3.5.4.9). Catalysed by methylenetetrahydrofolate dehydrogenase (NADP+) / methenyltetrahydrofolate cyclohydrolase: folD.
Step 4: 10-Formyltetrahydrofolate <=> Tetrahydrofolate. Reaction R00943. No gene is listed for this step.

[Isoleucine biosynthesis, pyruvate => 2-oxobutanoate (module M00535, partly present)]
Step 1: Pyruvate <=> (R)-2-Methylmalate. Reaction R07399. No gene is listed for this step.
Step 2: (R)-2-Methylmalate <=> 2-Methylmaleate. (R)-2-Methylmalate <=> 2-Methylmaleate + H2O (R03896, EC 4.2.1.35). Catalysed by 3-isopropylmalate/(R)-2-methylmalate dehydratase large subunit: leuC; 3-isopropylmalate/(R)-2-methylmalate dehydratase small subunit: leuD.
Step 3: 2-Methylmaleate <=> D-erythro-3-Methylmalate. 2-Methylmaleate + H2O <=> D-erythro-3-Methylmalate (R03898, EC 4.2.1.35). Catalysed by 3-isopropylmalate/(R)-2-methylmalate dehydratase large subunit: leuC; 3-isopropylmalate/(R)-2-methylmalate dehydratase small subunit: leuD.
Step 4: D-erythro-3-Methylmalate <=> 2-Oxobutanoate. 2-Oxobutanoate + CO2 + NADH + H+ <=> D-erythro-3-Methylmalate + NAD+ (R00994, EC 1.1.1.85). Catalysed by 3-isopropylmalate dehydrogenase: leuB.

[Thiamine biosynthesis, archaea, AIR (+ NAD+) => TMP/TPP (module M00896, partly present)]
Step 1: Glycine + NAD+ <=> ADP-5-ethyl-4-methylthiazole-2-carboxylate. Reaction R12026. No gene is listed for this step.
Step 2: ADP-5-ethyl-4-methylthiazole-2-carboxylate <=> 2-(2-Carboxy-4-methylthiazol-5-yl)ethyl phosphate. Reaction R10711. No gene is listed for this step.
Step 3: New starting compound: Aminoimidazole ribotide <=> 4-Amino-2-methyl-5-(phosphooxymethyl)pyrimidine. Aminoimidazole ribotide + S-Adenosyl-L-methionine <=> 4-Amino-2-methyl-5-(phosphooxymethyl)pyrimidine + 5'-Deoxyadenosine + L-Methionine + Formate + CO (R03472, EC 4.1.99.17). Catalysed by phosphomethylpyrimidine synthase: thiC (N4264_05070).
Step 4: 4-Amino-2-methyl-5-(phosphooxymethyl)pyrimidine <=> 4-Amino-5-hydroxymethyl-2-methylpyrimidine diphosphate. Reaction R04509. No gene is listed for this step.
Step 5: 4-Amino-5-hydroxymethyl-2-methylpyrimidine diphosphate + 2-(2-Carboxy-4-methylthiazol-5-yl)ethyl phosphate <=> Thiamin monophosphate. 4-Amino-5-hydroxymethyl-2-methylpyrimidine diphosphate + 2-(2-Carboxy-4-methylthiazol-5-yl)ethyl phosphate <=> Thiamin monophosphate + Diphosphate + CO2 (R10712, EC 2.5.1.3). Catalysed by thiamine-phosphate pyrophosphorylase: thiE (N4264_05185).
Step 6: Thiamin monophosphate <=> Thiamin diphosphate. ATP + Thiamin monophosphate <=> ADP + Thiamin diphosphate (R00617, EC 2.7.4.16). Catalysed by thiamine-monophosphate kinase: thiL (N4264_23995).

[Serine biosynthesis, glycerate-3P => serine (module M00020, partly present)]
Step 1: 3-Phospho-D-glycerate <=> 3-Phosphonooxypyruvate. 3-Phospho-D-glycerate + NAD+ <=> 3-Phosphonooxypyruvate + NADH + H+ (R01513, EC 1.1.1.95). Catalysed by D-3-phosphoglycerate dehydrogenase / 2-oxoglutarate reductase: serA (N4264_18015).
Step 2: 3-Phosphonooxypyruvate <=> O-Phospho-L-serine. O-Phospho-L-serine + 2-Oxoglutarate <=> 3-Phosphonooxypyruvate + L-Glutamate (R04173, EC 2.6.1.52). Catalysed by phosphoserine aminotransferase: serC.
Step 3: O-Phospho-L-serine <=> L-Serine. Reaction R00582. No gene is listed for this step.

[C10-C20 isoprenoid biosynthesis, bacteria (module M00364, partly present)]
Step 1: Dimethylallyl diphosphate + Isopentenyl diphosphate <=> Geranyl diphosphate. Dimethylallyl diphosphate + Isopentenyl diphosphate <=> Diphosphate + Geranyl diphosphate (R01658, EC 2.5.1.1). Catalysed by farnesyl diphosphate synthase: ispA (N4264_09705).
Step 2: Geranyl diphosphate + Isopentenyl diphosphate <=> trans,trans-Farnesyl diphosphate. Geranyl diphosphate + Isopentenyl diphosphate <=> Diphosphate + trans,trans-Farnesyl diphosphate (R02003, EC 2.5.1.10). Catalysed by farnesyl diphosphate synthase: ispA.
Step 3: trans,trans-Farnesyl diphosphate + Isopentenyl diphosphate <=> Geranylgeranyl diphosphate. Reaction R02061. No gene is listed for this step.

[Acylglycerol degradation (module M00098, partly present)]
Step 1: Triacylglycerol <=> 1,2-Diacyl-sn-glycerol. Triacylglycerol + H2O <=> 1,2-Diacyl-sn-glycerol + Fatty acid (R02250, EC 3.1.1.3). Catalysed by triacylglycerol lipase: N4264_06750.
Step 2: 1,2-Diacyl-sn-glycerol <=> 1-Acylglycerol. 1,2-Diacyl-sn-glycerol + H2O <=> 1-Acylglycerol + Fatty acid (R02687, EC 3.1.1.3). Catalysed by triacylglycerol lipase: N4264_06750.
Step 3: 1-Acylglycerol <=> Glycerol. Reaction R01351. No gene is listed for this step.

[UDP-GalNAcA biosynthesis, UDP-GlcNAc => UDP-GalNAcA (module M01036, partly present)]
Step 1: UDP-N-acetyl-alpha-D-glucosamine <=> UDP-N-acetyl-2-amino-2-deoxy-D-glucuronate. UDP-N-acetyl-alpha-D-glucosamine + 2 NAD+ + H2O <=> UDP-N-acetyl-2-amino-2-deoxy-D-glucuronate + 2 NADH + 2 H+ (R00421, EC 1.1.1.136). Catalysed by UDP-N-acetyl-D-glucosamine/UDP-N-acetyl-D-galactosamine dehydrogenase: N4264_16500.
Step 2: UDP-N-acetyl-2-amino-2-deoxy-D-glucuronate <=> UDP-N-acetyl-D-galactosaminuronic acid. Reaction R08706. No gene is listed for this step.
Step 3: From the substrate of step 1: UDP-N-acetyl-alpha-D-glucosamine <=> UDP-N-acetyl-D-galactosamine. Reaction R00418. No gene is listed for this step.
Step 4: UDP-N-acetyl-D-galactosamine <=> UDP-N-acetyl-D-galactosaminuronic acid. UDP-N-acetyl-D-galactosamine + 2 NAD+ + H2O <=> UDP-N-acetyl-D-galactosaminuronic acid + 2 NADH + 2 H+ (R06894, EC 1.1.1.-). Catalysed by UDP-N-acetyl-D-glucosamine/UDP-N-acetyl-D-galactosamine dehydrogenase: N4264_16500.

[Further reactions]
3-Oxopropanoate <=> 3-Hydroxypropanoate. 3-Hydroxypropanoate + NADP+ <=> 3-Oxopropanoate + NADPH + H+ (R09289, EC 1.1.1.-). Catalysed by 3-hydroxypropanoate dehydrogenase: N4264_04475.
3-Hydroxypropionyl-CoA <=> Propenoyl-CoA. 3-Hydroxypropionyl-CoA <=> Propenoyl-CoA + H2O (R03045, EC 4.2.1.17). Catalysed by 3-hydroxyacyl-CoA dehydrogenase / enoyl-CoA hydratase / 3-hydroxybutyryl-CoA epimerase: N4264_08500.
Propenoyl-CoA <=> Propanoyl-CoA. Propanoyl-CoA + NADP+ <=> Propenoyl-CoA + NADPH + H+ (R00919, EC 1.3.1.-). Catalysed by acrylyl-CoA reductase (NADPH): N4264_12395.
2-Hydroxymuconate semialdehyde <=> 2-Hydroxymuconate. 2-Hydroxymuconate semialdehyde + NAD+ + H2O <=> 2-Hydroxymuconate + NADH + H+ (R02762, EC 1.2.1.85). Catalysed by aminomuconate-semialdehyde/2-hydroxymuconate-6-semialdehyde dehydrogenase: N4264_19865.
2-Hydroxy-5-methyl-cis,cis-muconic semialdehyde <=> 2-Hydroxy-5-methyl-cis,cis-muconate. 2-Hydroxy-5-methyl-cis,cis-muconic semialdehyde + NAD+ + H2O <=> 2-Hydroxy-5-methyl-cis,cis-muconate + NADH + H+ (R05353, EC 1.2.1.85). Catalysed by aminomuconate-semialdehyde/2-hydroxymuconate-6-semialdehyde dehydrogenase: N4264_19865.
3-Oxo-OPC8-CoA <=> OPC6-CoA. OPC6-CoA + Acetyl-CoA <=> CoA + 3-Oxo-OPC8-CoA (R07891, EC 2.3.1.16). Catalysed by acetyl-CoA acyltransferase: N4264_17895.
3-Oxo-OPC6-CoA <=> OPC4-CoA. OPC4-CoA + Acetyl-CoA <=> CoA + 3-Oxo-OPC6-CoA (R07895, EC 2.3.1.16). Catalysed by acetyl-CoA acyltransferase: N4264_17895.
3-Oxo-OPC4-CoA <=> (+)-7-Isojasmonic acid CoA. (+)-7-Isojasmonic acid CoA + Acetyl-CoA <=> CoA + 3-Oxo-OPC4-CoA (R07899, EC 2.3.1.16). Catalysed by acetyl-CoA acyltransferase: N4264_17895.
Acetoacetyl-CoA <=> (R)-3-Hydroxybutanoyl-CoA. (R)-3-Hydroxybutanoyl-CoA + NADP+ <=> Acetoacetyl-CoA + NADPH + H+ (R01977, EC 1.1.1.36). Catalysed by acetoacetyl-CoA reductase: phbB (N4264_12510), phbB (N4264_12520).
2-Oxoglutarate <=> L-Glutamate. L-Glutamate + NADP+ + H2O <=> 2-Oxoglutarate + Ammonia + NADPH + H+ (R00248, EC 1.4.1.13). Catalysed by glutamate synthase (NADPH) large chain: gltB (N4264_02075); glutamate synthase (NADPH) small chain: N4264_02080.
Glutarate <=> Glutaryl-CoA. Glutarate + Succinyl-CoA <=> Glutaryl-CoA + Succinate (R13035, EC 2.8.3.-). Catalysed by glutaryl-CoA transferase: N4264_06210.
Glutaryl-CoA <=> Crotonoyl-CoA. Glutaryl-CoA + Electron-transferring flavoprotein <=> Crotonoyl-CoA + Reduced electron-transferring flavoprotein + CO2 (R02488, EC 1.3.8.6). Catalysed by glutaryl-CoA dehydrogenase: N4264_07410.
Chorismate <=> Isochorismate (R01717, EC 5.4.4.2). Catalysed by isochorismate synthase: N4264_17910.
1,4-Dihydroxy-2-naphthoyl-CoA <=> 1,4-Dihydroxy-2-naphthoate. 1,4-Dihydroxy-2-naphthoyl-CoA + H2O <=> 1,4-Dihydroxy-2-naphthoate + CoA (R07262, EC 3.1.2.28). Catalysed by 1,4-dihydroxy-2-naphthoyl-CoA hydrolase: N4264_01290.
L-Lysine <=> D-Lysine (R00460, EC 5.1.1.10). Catalysed by amino-acid racemase: N4264_16605.
L-2-Aminoadipate 6-semialdehyde <=> L-2-Aminoadipate (R13037). Catalysed by L-aminoadipate-semialdehyde dehydrogenase: N4264_09085.
2-Phosphoglycolate <=> Glycolate. 2-Phosphoglycolate + H2O <=> Glycolate + Orthophosphate (R01334, EC 3.1.3.18). Catalysed by phosphoglycolate phosphatase: N4264_04435, N4264_11215.
Glycolate + Oxygen <=> Glyoxylate + Hydrogen peroxide (R00475, EC 1.1.3.15). Catalysed by glycolate dehydrogenase iron-sulfur subunit: N4264_04215.
1-Deoxy-D-xylulose 5-phosphate + Iminoglycine + Thiocarboxy-[sulfur-carrier protein] <=> 2-[(2R,5Z)-2-Carboxy-4-methylthiazol-5(2H)-ylidene]ethyl phosphate. 1-Deoxy-D-xylulose 5-phosphate + Iminoglycine + Thiocarboxy-[sulfur-carrier protein] <=> 2-[(2R,5Z)-2-Carboxy-4-methylthiazol-5(2H)-ylidene]ethyl phosphate + Sulfur-carrier protein + 2 H2O (R10247, EC 2.8.1.10). Catalysed by thiazole synthase: N4264_06330.
Demethylmenaquinol <=> Menaquinol. Demethylmenaquinol + S-Adenosyl-L-methionine <=> Menaquinol + S-Adenosyl-L-homocysteine (R09736, EC 2.1.1.163). Catalysed by demethylmenaquinone methyltransferase / 2-methoxy-6-polyprenyl-1,4-benzoquinol methylase: ubiE.
trans-Cinnamate <=> cis-3-(3-Carboxyethenyl)-3,5-cyclohexadiene-1,2-diol. trans-Cinnamate + Oxygen + NADH + H+ <=> cis-3-(3-Carboxyethenyl)-3,5-cyclohexadiene-1,2-diol + NAD+ (R06783, EC 1.14.12.19). Catalysed by 3-phenylpropionate/trans-cinnamate dioxygenase ferredoxin component: N4264_20840.
5-Carboxy-2-pentenoyl-CoA <=> (3S)-3-Hydroxyadipyl-CoA. 5-Carboxy-2-pentenoyl-CoA + H2O <=> (3S)-3-Hydroxyadipyl-CoA (R06942, EC 4.2.1.17). Catalysed by 3-hydroxyacyl-CoA dehydrogenase / enoyl-CoA hydratase / 3-hydroxybutyryl-CoA epimerase: N4264_08500.
(3S)-3-Hydroxyadipyl-CoA <=> 3-Oxoadipyl-CoA. (3S)-3-Hydroxyadipyl-CoA + NAD+ <=> 3-Oxoadipyl-CoA + NADH + H+ (R06941, EC 1.1.1.35). Catalysed by 3-hydroxyacyl-CoA dehydrogenase / enoyl-CoA hydratase / 3-hydroxybutyryl-CoA epimerase: N4264_08500.
3-Oxoadipyl-CoA <=> Succinyl-CoA. Succinyl-CoA + Acetyl-CoA <=> CoA + 3-Oxoadipyl-CoA (R00829, EC 2.3.1.16). Catalysed by acetyl-CoA acyltransferase: N4264_17895.
3,4-Dihydroxy-L-phenylalanine <=> 4,5-seco-Dopa. 3,4-Dihydroxy-L-phenylalanine + Oxygen <=> 4,5-seco-Dopa (R08836, EC 1.13.11.-). Catalysed by 4,5-DOPA dioxygenase extradiol: ygiD (N4264_03255).
Coproporphyrin III <=> Fe-coproporphyrin III. Fe-coproporphyrin III + 2 H+ <=> Coproporphyrin III + Fe2+ (R11329, EC 4.99.1.9). Catalysed by protoporphyrin/coproporphyrin ferrochelatase: hemH.
Oxaloacetate <=> L-Aspartate. L-Aspartate + 2-Oxoglutarate <=> Oxaloacetate + L-Glutamate (R00355, EC 2.6.1.1). Catalysed by aspartate aminotransferase: N4264_21800.
Pyruvate <=> L-Alanine. L-Alanine + 2-Oxoglutarate <=> Pyruvate + L-Glutamate (R00258, EC 2.6.1.2). Catalysed by alanine-synthesizing transaminase: N4264_05735.
Anthraniloyl-CoA <=> 2-Methylquinolin-4-ol. Anthraniloyl-CoA + 2 Malonyl-CoA <=> 2-Methylquinolin-4-ol + 3 CO2 + 3 CoA (R12049, EC 2.3.1.-). Catalysed by acyl carrier protein: N4264_03400, N4264_04975, acpP (N4264_08455).
Indoleglycerol phosphate <=> Indole. Indoleglycerol phosphate <=> Indole + D-Glyceraldehyde 3-phosphate (R02340, EC 4.2.1.20). Catalysed by tryptophan synthase alpha chain: trpA; tryptophan synthase beta chain: trpB.
Acetate <=> Acetyl-CoA. ATP + Acetate + CoA <=> AMP + Diphosphate + Acetyl-CoA (R00235, EC 6.2.1.1). Catalysed by acetyl-CoA synthetase: acs (N4264_01770).
5,10-Methylenetetrahydrofolate <=> 5-Methyltetrahydrofolate. 5-Methyltetrahydrofolate + NAD+ <=> 5,10-Methylenetetrahydrofolate + NADH + H+ (R07168, EC 1.5.1.54). Catalysed by methylenetetrahydrofolate reductase (NADH): metF (N4264_06445).
L-4-Hydroxyphenylglycine + L-Arginine + L-Serine <=> Nocardicin G. 5 ATP + 3 L-4-Hydroxyphenylglycine + L-Arginine + L-Serine + H2O <=> 5 AMP + 5 Diphosphate + Nocardicin G + L-4-Hydroxyphenylglycyl-L-arginine (R10880). Catalysed by MbtH protein: N4264_16120, N4264_17050.
IMP <=> Inosine. IMP + H2O <=> Inosine + Orthophosphate (R01126, EC 3.1.3.5). Catalysed by 5'-nucleotidase: N4264_07385; 5'/3'-nucleotidase: surE (N4264_08795).
AMP <=> Adenosine. AMP + H2O <=> Adenosine + Orthophosphate (R00183, EC 3.1.3.5). Catalysed by 5'-nucleotidase: N4264_07385; 5'/3'-nucleotidase: surE.
Hypoxanthine <=> Xanthine. Hypoxanthine + NAD+ + H2O <=> Xanthine + NADH + H+ (R01768, EC 1.17.1.4). Catalysed by xanthine dehydrogenase YagR molybdenum-binding subunit: N4264_13650; xanthine dehydrogenase YagS FAD-binding subunit: N4264_13645; xanthine dehydrogenase small subunit: N4264_03195; xanthine dehydrogenase large subunit: xdhB; xanthine dehydrogenase YagT iron-sulfur-binding subunit: paoA.
Thiamin monophosphate <=> Thiamine. Thiamin monophosphate + H2O <=> Thiamine + Orthophosphate (R02135, EC 3.1.3.1, 3.1.3.100). Catalysed by alkaline phosphatase: N4264_00470, N4264_00660; ribosome biogenesis GTPase / thiamine phosphate phosphatase: rsgA (N4264_05750).
L-Threonine <=> 2-Oxobutanoate. L-Threonine <=> 2-Oxobutanoate + Ammonia (R00996, EC 4.3.1.19). Catalysed by threonine dehydratase: N4264_00565, N4264_02565, N4264_05940; L-serine/L-threonine ammonia-lyase: N4264_03740.
(Gal)1 (GlcNAc)2 (S)1 <=> (Gal)1 (GlcNAc)1 (S)1. G13074 + H2O <=> G01391 + N-Acetyl-D-glucosamine (R07809, EC 3.2.1.52). Catalysed by hexosaminidase: N4264_04820.
(Gal)1 (GlcNAc)2 (S)2 <=> (Gal)1 (GlcNAc)1 (S)1. G13073 + H2O <=> G01391 + N-Acetyl-D-glucosamine 6-sulfate (R07810, EC 3.2.1.52). Catalysed by hexosaminidase: N4264_04820.
7,8-Dihydroneopterin 3'-triphosphate <=> 6-Pyruvoyltetrahydropterin. 7,8-Dihydroneopterin 3'-triphosphate <=> 6-Pyruvoyltetrahydropterin + Triphosphate (R04286, EC 4.2.3.12). Catalysed by 6-pyruvoyltetrahydropterin/6-carboxytetrahydropterin synthase: queD.
Ammonia <=> L-Glutamine. ATP + L-Glutamate + Ammonia <=> ADP + Orthophosphate + L-Glutamine (R00253, EC 6.3.1.2). Catalysed by glutamine synthetase: glnA (N4264_01165).
(2R)-3-Sulfolactate <=> 3-Sulfopyruvate. (2R)-3-Sulfolactate + NAD+ <=> 3-Sulfopyruvate + NADH + H+ (R07136, EC 1.1.1.37). Catalysed by malate dehydrogenase: N4264_21790.
N-Acetylornithine <=> L-Ornithine. N-Acetylornithine + H2O <=> Acetate + L-Ornithine (R00669, EC 3.5.1.16). Catalysed by acetylornithine deacetylase: N4264_10085.
L-Arginine <=> L-Ornithine + Urea. L-Arginine + H2O <=> L-Ornithine + Urea (R00551, EC 3.5.3.1). Catalysed by arginase: N4264_19940.
3-Oxopropanoate <=> Acetyl-CoA. 3-Oxopropanoate + CoA + NAD+ <=> Acetyl-CoA + CO2 + NADH + H+ (R00705, EC 1.2.1.18, 1.2.1.27). Catalysed by malonate-semialdehyde dehydrogenase (acetylating) / methylmalonate-semialdehyde dehydrogenase: N4264_03925.
3-Oxopropanoate <=> Acetyl-CoA. 3-Oxopropanoate + CoA + NADP+ <=> Acetyl-CoA + CO2 + NADPH + H+ (R00706, EC 1.2.1.18). Catalysed by malonate-semialdehyde dehydrogenase (acetylating) / methylmalonate-semialdehyde dehydrogenase: N4264_03925.
